One subsystem of 1950400.0 (lanl/friendlyNets), a genome-scale metabolic model of Bacteroidales bacterium UBA1232: 20 reactions and 13 genes.
The model file names no subsystems; reactions are grouped by the subsystem or pathway that their identifiers have in BiGG, VMH, KEGG or MetaCyc, so a group may be only a fragment of its pathway.

1. phosphoenolpyruvate:D-arabinose-5-phosphate C-(1-carboxyvinyl)transferase (phosphate-hydrolysing, 2-carboxy-2-oxoethyl-forming), EC 2.5.1.55, 4.1.2.16
   H2O + Phosphoenolpyruvate + D-Arabinose5-phosphate -> 3-Deoxy-D-manno-octulosonate8-phosphate + Phosphate  (cytosol)
   Genes: MDA3821803.1

2. 3-Deoxy-D-manno-octulosonate-8-phosphate 8-phosphohydrolase, EC 3.1.3.45
   H2O + 3-Deoxy-D-manno-octulosonate8-phosphate -> Phosphate + KDO  (cytosol)

3. CTP:3-deoxy-D-manno-octulosonate cytidylyltransferase, EC 2.7.7.38
   KDO + CTP -> CMP-KDO + PPi + H+  (cytosol)
   Genes: MDA3823453.1

4. CMP-3-deoxy-D-manno-oct-2-ulosonate:(KDO)-lipid IVA 3-deoxy-D-manno-oct-2-ulosonate transferase, EC 2.4.99.13
   KDO-lipid IV(A) + CMP-KDO -> CMP + H+ + kdo2-lipid iva  (cytosol)

5. Endotoxin Synthesis (lauroyl transferase), EC 2.3.1.-, 2.3.1.241
   kdo2-lipid iva + Dodecanoyl-ACP -> Lauroyl-KDO2-lipid IV(A) + ACP  (cytosol)

6. Endotoxin Synthesis (myristoyl transferase), EC 2.3.1.-
   Lauroyl-KDO2-lipid IV(A) + Myristoyl-ACP -> kdo2-lipid a + ACP  (cytosol)

7. CMP-3-deoxy-D-manno-oct-2-ulosonate:lipid IVA 3-deoxy-D-manno-oct-2-ulosonate transferase, EC 2.4.99.12
   CMP-KDO + Lipid IV(A) -> CMP + H+ + KDO-lipid IV(A)  (cytosol)

8. D-glycero-beta-D-manno-heptose-7-phosphate aldose-ketose-isomerase, EC 5.3.1.28
   Sedoheptulose7-phosphate <-> D-Glycero-D-manno-heptose7-phosphate  (cytosol)
   Genes: MDA3821616.1

9. ATP:D-glycero-beta-D-manno-heptose 7-phosphate 1-phosphotransferase, EC 2.7.1.167
   D-Glycero-D-manno-heptose7-phosphate + ATP -> D-Glycero-D-manno-heptose1-7-bisphosphate + ADP + H+  (cytosol)
   Genes: MDA3823688.1 or MDA3823688.1

10. D-glycero-beta-D-manno-heptose 1,7-bisphosphate 7-phosphohydrolase, EC 3.1.3.82
   H2O + D-Glycero-D-manno-heptose1-7-bisphosphate -> D-Glycero-D-manno-heptose1-phosphate + Phosphate  (cytosol)
   Genes: MDA3823412.1

11. ATP:D-glycero-beta-D-manno-heptose 1-phosphate adenylyltransferase, EC 2.7.7.70
   ATP + D-Glycero-D-manno-heptose1-phosphate -> ADP-D-glycero-D-manno-heptose + PPi  (cytosol)
   Genes: MDA3823688.1 or MDA3823688.1

12. ADP-D-glycero-D-manno-heptose 6-epimerase, EC 5.1.3.20
   ADP-D-glycero-D-manno-heptose <-> ADP-L-glycero-D-manno-heptose  (cytosol)
   Genes: MDA3822947.1

13. (R)-3-Hydroxytetradecanoly-[acyl-carrier-protein]:UDP-N-acetyl-glucosamine 3-O-(3-hydroxytetradecanoyl)transferase, EC 2.3.1.129
   UDP-N-acetylglucosamine + H+ + HMA -> UDP-3-O-(beta-hydroxymyristoyl)-N-acetylglucosamine + ACP  (cytosol)
   Genes: MDA3821338.1

14. UDP-3-O-[(3R)-3-hydroxymyristoyl]-N-acetylglucosamine amidohydrolase, EC 3.5.1.108
   UDP-3-O-(beta-hydroxymyristoyl)-N-acetylglucosamine + H2O <-> Acetate + UDP-3-O-(beta-hydroxymyristoyl)-D-glucosamine  (cytosol)
   Genes: MDA3822730.1

15. (3R)-3-hydroxymyristoyl-[acyl-carrier protein]:UDP-3-O-[(3R)-3-hydroxymyristoyl]-alpha-D-glucosamine N-acetyltransferase, EC 2.3.1.191
   UDP-3-O-(beta-hydroxymyristoyl)-D-glucosamine + HMA -> UDP-2,3-bis(3-hydroxytetradecanoyl)glucosamine + ACP  (cytosol)
   Genes: MDA3822731.1 or MDA3821340.1

16. UDP-2,3-bis(3-hydroxytetradecanoyl)glucosamine:2,3-bis-(3-hydroxytetradecanoyl)-alpha-D-glucosaminyl-1-phosphate 2,3-bis(3-hydroxytetradecanoyl)-glucosaminyltransferase, EC 2.4.1.182
   UDP-2,3-bis(3-hydroxytetradecanoyl)glucosamine + Lipid X <-> UDP + Lipid A disaccharide  (cytosol)
   Genes: MDA3822572.1

17. ATP:2,3,2',3'-tetrakis(3-hydroxytetradecanoyl)-D-glucosaminyl-beta-D-1,6-glucosaminyl-alpha-phosphate 4-O'-phosphotransferase, EC 2.7.1.130
   Lipid A disaccharide + ATP -> Lipid IV(A) + ADP + H+  (cytosol)
   Genes: MDA3823820.1

18. UDP-2,3-bis[(3R)-3-hydroxymyristoyl]-alpha-D-glucosamine 2,3-bis[(3R)-3-hydroxymyristoyl]-beta-D-glucosaminyl 1-phosphate phosphohydrolase, EC 3.6.1.54
   H2O + UDP-2,3-bis(3-hydroxytetradecanoyl)glucosamine -> 2 H+ + UMP + Lipid X  (cytosol)

19. D-glycero-alpha-D-manno-heptose 7-phosphate aldose-ketose-isomerase, EC 5.3.1.28
   Sedoheptulose7-phosphate <-> (5R)-5-[(1R)-1-hydroxy-2-(phosphonatooxy)ethyl]-alpha-D-lyxopyranose  (cytosol)
   Genes: MDA3821616.1

20. ATP:D-glycero-alpha-D-manno-heptose 7-phosphate 1-phosphotransferase, EC 2.7.1.168
   ATP + (5R)-5-[(1R)-1-hydroxy-2-(phosphonatooxy)ethyl]-alpha-D-lyxopyranose -> (5R)-5-[(1R)-1-hydroxy-2-(phosphonatooxy)ethyl]-1-O-phosphonato-alpha-D-lyxopyranose + ADP + H+  (cytosol)
   Genes: MDA3822693.1

Genes: MDA3823820.1, MDA3821803.1, MDA3823688.1, MDA3823412.1, MDA3822572.1, MDA3822731.1, MDA3821340.1, MDA3821616.1, MDA3822730.1, MDA3823453.1, MDA3821338.1, MDA3822947.1, MDA3822693.1

Subsystem: Lipopolysaccharide biosynthesis